Path2Models BMID000000140984: Pyruvate metabolism
Organism: Staphylococcus aureus (strain MW2)
37 reactions and 50 genes.
The model assigns no subsystems; reactions are grouped by the KEGG pathway of their KEGG reaction, so a group may be only a fragment of its pathway. Arrows are two-way because the pipeline did not curate directions.

1. Acetyl-CoA:acetyl-CoA C-acetyltransferase, EC 2.3.1.16, 2.3.1.9
   CoA + acetoacetyl-CoA(4-) <-> 2 acetyl-CoA(4-)  (intracellular)
   Genes: MW0330 or MW0531

2. acetyl-CoA:enzyme N6-(dihydrolipoyl)lysine S-acetyltransferase, EC 2.3.1.12
   dihydrolipoylprotein + acetyl-CoA(4-) <-> CoA + [Dihydrolipoyllysine-residue acetyltransferase] S-acetyldihydrolipoyllysine  (intracellular)
   Genes: MW0978 or MW0976 or MW0977 or MW0979 or MW1471

3. R03270, EC 1.2.4.1
   H(+) + [Dihydrolipoyllysine-residue acetyltransferase] S-acetyldihydrolipoyllysine + Thiamine diphosphate <-> 2-Hydroxyethyl-ThPP + Enzyme N6-(lipoyl)lysine  (intracellular)
   Genes: MW0976 or MW0977 or MW0978 or MW0979 or MW1471

4. pyruvate:thiamin diphosphate acetaldehydetransferase (decarboxylating), EC 1.2.4.1, 2.2.1.6, 4.1.1.1
   H(+) + H(+) + pyruvate + Thiamine diphosphate <-> CO(2) + 2-Hydroxyethyl-ThPP  (intracellular)
   Genes: MW0976 or MW0977 or MW1978 or MW1979 or MW2132 or MW0978 or MW0979 or MW1471

5. ATP:oxaloacetate carboxy-lyase (transphosphorylating;phosphoenolpyruvate-forming), EC 4.1.1.49
   CO(2) + ADP + phosphoenolpyruvate <-> ATP + oxaloacetate  (intracellular)
   Genes: MW1729

6. Pyruvate:carbon-dioxide ligase (ADP-forming), EC 6.4.1.1
   pyruvate + ATP + bicarbonate <-> H(+) + oxaloacetate + ADP + phosphate  (intracellular)
   Genes: MW0997

7. (S)-Malate:(acceptor) oxidoreductase, EC 1.1.5.4, 1.1.99.16
   H(+) + FAD + (S)-malate <-> H(+) + FADH2 + oxaloacetate  (intracellular)
   Genes: MW2286 or MW2526

8. (S)-Lactate:oxaloacetate oxidoreductase, EC 1.1.99.7
   pyruvate + (S)-malate <-> (S)-lactate + oxaloacetate  (intracellular)
   Genes: MW0217 or MW2521

9. (S)-Lactate:NAD+ oxidoreductase, EC 1.1.1.27
   H(+) + NADH(2-) + pyruvate <-> (S)-lactate + NAD(+)  (intracellular)
   Genes: MW0217 or MW2521

10. (S)-Lactate:ferricytochrome-c 2-oxidoreductase, EC 1.1.2.3
   2 H(+) + pyruvate + 2 ferrocytochrome c <-> (S)-lactate + 2 ferricytochrome c  (intracellular)
   Genes: MW0217 or MW2521

11. Acetaldehyde:NAD+ oxidoreductase, EC 1.17.1.4, 1.2.1.18, 1.2.1.19, 1.2.1.21, 1.2.1.22, 1.2.1.24, 1.2.1.28, 1.2.1.3, 1.2.1.31, 1.2.1.32, 1.2.1.36, 1.2.1.39, 1.2.1.41, 1.2.1.46, 1.2.1.47, 1.2.1.48, 1.2.1.5, 1.2.1.69, 1.2.1.8, 1.5.1.12
   H2O + acetaldehyde + NAD(+) <-> 2 H(+) + NADH(2-) + acetate  (intracellular)
   Genes: MW0142 or MW1861 or MW2046

12. ATP:acetate phosphotransferase, EC 2.7.2.1, 2.7.2.15
   acetyl phosphate(2-) + ADP <-> acetate + ATP  (intracellular)
   Genes: MW1654

13. ATP:acetate adenylyltransferase, EC 6.2.1.1
   H(+) + acetate + ATP <-> diphosphate(3-) + acetyl AMP  (intracellular)
   Genes: MW1676 or MW2528

14. acetyl adenylate:CoA acetyltransferase, EC 6.2.1.1
   H(+) + AMP + acetyl-CoA(4-) <-> CoA + acetyl AMP  (intracellular)
   Genes: MW1676 or MW2528

15. diphosphate:acetate phosphotransferase, EC 2.7.2.12
   acetyl phosphate(2-) + phosphate <-> diphosphate(3-) + acetate  (intracellular)
   Genes: MW1654

16. Acetaldehyde:NADP+ oxidoreductase, EC 1.2.1.3, 1.2.1.4, 1.2.1.5
   H2O + NADP(+) + acetaldehyde <-> 2 H(+) + acetate + NADPH  (intracellular)
   Genes: MW0142 or MW1861 or MW2046

17. Acetyl phosphate phosphohydrolase, EC 3.6.1.7
   H2O + acetyl phosphate(2-) <-> H(+) + acetate + phosphate  (intracellular)
   Genes: MW1292

18. Acetate:CoA ligase (ADP-forming), EC 6.2.1.13
   CoA + acetate + ATP <-> acetyl-CoA(4-) + ADP + phosphate  (intracellular)
   Genes: MW1676 or MW2528

19. acetyl-CoA:3-methyl-2-oxobutanoate C-acetyltransferase (thioester-hydrolysing, carboxymethyl-forming), EC 2.3.3.13, 4.1.3.12
   H2O + acetyl-CoA(4-) + 3-methyl-2-oxobutanoate <-> H(+) + CoA + (2S)-2-isopropylmalate(2-)  (intracellular)
   Genes: MW1981

20. acetaldehyde:NAD+ oxidoreductase (CoA-acetylating), EC 1.2.1.10
   H(+) + NADH(2-) + acetyl-CoA(4-) <-> CoA + acetaldehyde + NAD(+)  (intracellular)
   Genes: MW0123

21. enzyme N6-(dihydrolipoyl)lysine:NAD+ oxidoreductase, EC 1.8.1.4
   H(+) + NADH(2-) + Enzyme N6-(lipoyl)lysine <-> dihydrolipoylprotein + NAD(+)  (intracellular)
   Genes: MW0979 or MW1471 or MW1172 or MW1173 or MW1302 or MW1303 or MW1468 or MW1469 or MW1470 or MW0976 or MW0977 or MW0978

22. (R)-Lactate:NAD+ oxidoreductase, EC 1.1.1.28
   H(+) + NADH(2-) + pyruvate <-> (R)-lactate + NAD(+)  (intracellular)
   Genes: MW2444 or MW2480

23. (S)-malate:NAD+ oxidoreductase (decarboxylating), EC 1.1.1.38, 1.1.1.39, 1.1.1.40, 4.1.1.3
   NAD(+) + (S)-malate <-> NADH(2-) + CO(2) + pyruvate  (intracellular)
   Genes: MW1645

24. Pyruvate:oxygen 2-oxidoreductase (phosphorylating), EC 1.2.3.3
   H(+) + pyruvate + dioxygen + phosphate <-> CO(2) + hydrogen peroxide + acetyl phosphate(2-)  (intracellular)
   Genes: MW2460

25. acetyl-CoA:phosphate acetyltransferase, EC 2.3.1.8
   CoA + acetyl phosphate(2-) <-> acetyl-CoA(4-) + phosphate  (intracellular)
   Genes: MW0543

26. Acetyl-CoA:formate C-acetyltransferase, EC 1.97.1.4, 2.3.1.54
   CoA + pyruvate <-> acetyl-CoA(4-) + formate  (intracellular)
   Genes: MW0201 or MW0976 or MW0977 or MW0978 or MW0979 or MW1471

27. Acetyl-CoA:carbon-dioxide ligase (ADP-forming), EC 6.4.1.2
   H(+) + malonyl-CoA(5-) + ADP + phosphate <-> acetyl-CoA(4-) + ATP + bicarbonate  (intracellular)
   Genes: MW1479 or MW1480 or MW1556 or MW1557 or MW1643 or MW1644

28. pyruvate:ferredoxin 2-oxidoreductase (CoA-acetylating), EC 1.2.7.-, 1.2.7.1
   H(+) + CO(2) + reduced ferredoxin + acetyl-CoA(4-) <-> CoA + oxidized ferredoxin + pyruvate  (intracellular)
   Genes: MW0201 or MW0976 or MW0977 or MW0978 or MW0979 or MW1471

29. ATP:pyruvate 2-O-phosphotransferase, EC 2.7.1.40
   pyruvate + ATP <-> H(+) + ADP + phosphoenolpyruvate  (intracellular)
   Genes: MW1641 or MW1358

30. NTP:pyruvate O2-phosphotransferase, EC 2.7.1.40
   pyruvate + ribonucleoside triphosphate <-> ribonucleoside diphosphate + phosphoenolpyruvate  (intracellular)
   Genes: MW1641

31. phosphate:oxaloacetate carboxy-lyase (adding phosphate;phosphoenolpyruvate-forming), EC 4.1.1.31
   H(+) + oxaloacetate + phosphate <-> CO(2) + H2O + phosphoenolpyruvate  (intracellular)
   Genes: MW1729

32. GTP:oxaloacetate carboxy-lyase (adding GTP;phosphoenolpyruvate-forming), EC 4.1.1.32
   H(+) + oxaloacetate + GTP <-> CO(2) + GDP(2-) + phosphoenolpyruvate  (intracellular)
   Genes: MW1729

33. ITP:oxaloacetate carboxy-lyase (adding ITP; phosphoenolpyruvate-forming), EC 4.1.1.32, 4.1.1.49
   H(+) + CO(2) + phosphoenolpyruvate + IDP <-> ITP(3-) + oxaloacetate  (intracellular)
   Genes: MW1729

34. oxaloacetate carboxy-lyase (pyruvate-forming), EC 1.1.1.38, 1.1.1.40, 4.1.1.-, 4.1.1.3
   H(+) + oxaloacetate <-> CO(2) + pyruvate  (intracellular)
   Genes: MW0997

35. ATP:pyruvate,water phosphotransferase, EC 2.7.9.2
   H2O + pyruvate + ATP <-> 2 H(+) + AMP + phosphoenolpyruvate + phosphate  (intracellular)
   Genes: MW1641

36. Succinate:ubiquinone oxidoreductase, EC 1.3.5.1
   succinate(2-) + Ubiquinone <-> Ubiquinol + fumarate(2-)  (intracellular)
   Genes: MW1030 or MW1031 or MW1032

37. (S)-malate hydro-lyase (fumarate-forming), EC 4.2.1.2
   H2O + fumarate(2-) <-> (S)-malate  (intracellular)
   Genes: MW1792